One subsystem of AGORA2 Escherichia coli KTE102, a genome-scale metabolic model of Escherichia coli KTE102, version 2.01: 4 reactions and 4 genes.

reaction | equation | compartment | EC | gene rule | PMID
Dimethylallyltranstransferase | Dimethylallyl diphosphate + Isopentenyl diphosphate => Geranyl diphosphate + Diphosphate | cytosol | 2.5.1.1 | A1WO_RS00485 and unknown genes and (A1WO_RS14270 or WP_000347235.1) | -
Geranyltranstransferase | Geranyl diphosphate + Isopentenyl diphosphate => Farnesyl diphosphate + Diphosphate | cytosol | 2.5.1.10 | ((A1WO_RS14270 or WP_000347235.1) and A1WO_RS00485 and unknown genes or (WP_000347235.1 or A1WO_RS14270) | -
Farnesyltranstransferase | Farnesyl diphosphate + Isopentenyl diphosphate => 2-trans,6-trans,10-trans-geranylgeranyl diphosphate(3-) + Diphosphate | cytosol | 2.5.1.29 | A1WO_RS00485 | -
Farnesyltranstransferase (Trans, Trans, Cis-Geranylgeranyl Diphosphate-Generating) | Farnesyl diphosphate + Isopentenyl diphosphate => Diphosphate + trans,trans,cis-Geranylgeranyl diphosphate | cytosol | 2.5.1.- | A1WO_RS15110 | -

Genes: A1WO_RS00485, A1WO_RS14270, WP_000347235.1, A1WO_RS15110

Subsystem: Cholesterol metabolism